One subsystem of Generated by homology with MetaCyc database (JunGeng/Microbiota-D3), a genome-scale metabolic model of Clostridium sp.: 5 reactions and 5 genes.

1. acetyl-CoA C-acetyltransferase;acetoacetyl-CoA thiolase;acetyl-CoA acetyltransferase;acetoacetyl-CoA beta-ketothiolase, EC 2.3.1.9
   2 acetyl-CoA ⇌ acetoacetyl-CoA + coenzyme A  (system)
   Genes: WP_008400709.1
   Rhea 21039; KEGG R00238

2. (S)-3-hydroxybutyryl-CoA dehydrogenase;hydroxybutyryl-coA dehydrogenase;(S)-3-hydroxybutanoyl-CoA dehydrogeanse, EC 1.1.1.35
   NAD+ + (S)-3-hydroxybutanoyl-CoA ⇌ acetoacetyl-CoA + NADH + H+  (system)
   Genes: WP_008400711.1
   Rhea 30802; KEGG R01975

3. butyryl-CoA dehydrogenase;butanoyl-CoA dehydrogenase, EC 1.3.8.1
   butanoyl-CoA + ETF-Oxidized + H+ ⇌ crotonyl-CoA + ETF-Reduced  (system)
   Genes: WP_008400712.1
   Evidence: PMID 13130521, 13319294, 13130522, 7601336
   Rhea 24006; KEGG R01178

4. crotonyl-CoA hydratase;(S)-3-hydroxybutanoyl-CoA hydratase;crotonase;(S)-3-hydroxybutanoyl-CoA hydro-lyase (crotonoyl-CoA-forming);3-hydroxybutyryl-CoA dehydratase, EC 4.2.1.150
   (S)-3-hydroxybutanoyl-CoA ⇌ crotonyl-CoA + H2O  (system)
   Genes: WP_008400710.1
   Rhea 26561; KEGG R03026

5. glutaconyl-CoA decarboxylase
   (E)-glutaconyl-CoA + H+ → CO2 + crotonyl-CoA  (system)
   Genes: WP_008400766.1

Genes: WP_008400709.1, WP_008400712.1, WP_008400710.1, WP_008400711.1, WP_008400766.1

Subsystem: L-glutamate degradation V (via hydroxyglutarate)